aerobic respiration III (alternative oxidase pathway) in Phaeodactylum tricornutum
Subsystem of 16bestgem Phaeodactylum tricornutum, a genome-scale metabolic model of Phaeodactylum tricornutum. It holds 3 reactions and 30 genes.

1. NADH dehydrogenase (ubiquinone-8 )
   NADH [cytosol] + a ubiquinone [cytosol] + 5 H+ [cytosol] ⇌ 4 H+ [extracellular] + NAD+ [cytosol] + a ubiquinol [cytosol]
   Genes: (PHATRDRAFT_49313) or (PHATR_52139) or (PHATR_10251) or (PHATRDRAFT_11305) or (PHATRDRAFT_16430 and PHATRDRAFT_26970 and PHATRDRAFT_11373) or (PHATRDRAFT_bd1704) or (PHATRDRAFT_44596) or (PHATR_43944) or (PHATR_13534) or (PHATRDRAFT_48767) or (PHATRDRAFT_47885) or (PHATRDRAFT_41645) or (PHATRDRAFT_22919) or (PHATRDRAFT_14260) or (PHATRDRAFT_34392) or (PHATRDRAFT_28620) or (PHATRDRAFT_26970) or (PHATRDRAFT_11373) or (PHATRDRAFT_35590) or (PHATRDRAFT_16430) or (PHATRDRAFT_56624) or (PHATRDRAFT_17671) or (PHATRDRAFT_35156) or (PHATRDRAFT_31440)

2. cyanide-insensitive oxidase
   2 a ubiquinol + dioxygen → 2 a ubiquinone + 2 H2O  (cytosol)
   Genes: (PHATRDRAFT_41170) or (PHATRDRAFT_48063)

3. succinate dehydrogenase flavoprotein
   a ubiquinone + succinate → a ubiquinol + fumarate  (cytosol)
   Genes: (PHATRDRAFT_30807) or (PHATR_41812) or (PHATRDRAFT_52539) or (PHATR_18516) or (PHATRDRAFT_51720)

Genes: PHATRDRAFT_49313, PHATR_52139, PHATR_10251, PHATRDRAFT_11305, PHATRDRAFT_16430, PHATRDRAFT_26970, PHATRDRAFT_11373, PHATRDRAFT_bd1704, PHATRDRAFT_44596, PHATR_43944, PHATR_13534, PHATRDRAFT_48767, PHATRDRAFT_47885, PHATRDRAFT_41645, PHATRDRAFT_22919, PHATRDRAFT_14260, PHATRDRAFT_34392, PHATRDRAFT_28620, PHATRDRAFT_35590, PHATRDRAFT_56624, PHATRDRAFT_17671, PHATRDRAFT_35156, PHATRDRAFT_31440, PHATRDRAFT_41170, PHATRDRAFT_48063, PHATRDRAFT_30807, PHATR_41812, PHATRDRAFT_52539, PHATR_18516, PHATRDRAFT_51720